# Cardiolipin Biosynthesis CL(18:2(9Z,12Z)/20:4(5Z,8Z,11Z,14Z)/16:0/22:5(7Z,10Z,13Z,16Z,19Z)) (SMP0335502)

Organism: Mus musculus
Category: Metabolite Pathway / Metabolic

## Reactions among these elements
1. Dihydroxyacetone phosphate + NADH => Glycerol 3-phosphate + NAD; catalysed by Glycerol-3-phosphate dehydrogenase [NAD(+)], cytoplasmic (Gpd1)
2. Linoleoyl-CoA + Glycerol 3-phosphate => Coenzyme A + LysoPA(18:2(9Z,12Z)/0:0); catalysed by Glycerol-3-phosphate acyltransferase (Gpam), glycerol-3-phosphate acyltransferase
3. LysoPA(18:2(9Z,12Z)/0:0) + Arachidonyl-CoA => PA(18:2(9Z,12Z)/20:4(5Z,8Z,11Z,14Z)) + Coenzyme A; catalysed by 1-Acyl-sn-glycerol-3-phosphate acyltransferase epsilon (Agpat5)
4. Cytidine triphosphate + PA(18:2(9Z,12Z)/20:4(5Z,8Z,11Z,14Z)) => Pyrophosphate + CDP-DG(18:2(9Z,12Z)/20:4(5Z,8Z,11Z,14Z)); catalysed by Phosphatidate cytidylyltransferase 2 (Cds2)
5. CDP-DG(18:2(9Z,12Z)/20:4(5Z,8Z,11Z,14Z)) + Glycerol 3-phosphate => PGP(18:2(9Z,12Z)/20:4(5Z,8Z,11Z,14Z)) + Cytidine monophosphate; catalysed by CDP-diacylglycerol--glycerol-3-phosphate 3-phosphatidyltransferase, mitochondrial (Pgs1)

## Proteins
Glycerol-3-phosphate dehydrogenase [NAD(+)], cytoplasmic (Gpd1, P13707); Glycerol-3-phosphate dehydrogenase [NAD(+)], cytoplasmic (Gpd1, Q5DTS5); 1-Acyl-sn-glycerol-3-phosphate acyltransferase epsilon (Agpat5, Q9D1E8); 1-acyl-sn-glycerol-3-phosphate acyltransferase epsilon (Agpat5, Q8CGN6); Phosphatidate cytidylyltransferase 2 (Cds2, Q99L43); Phosphatidate cytidylyltransferase 2 (Cds2, Q6NSU1); CDP-diacylglycerol--glycerol-3-phosphate 3-phosphatidyltransferase, mitochondrial (Pgs1, Q8BHF7); CDP-diacylglycerol--glycerol-3-phosphate 3-phosphatidyltransferase, mitochondrial (Pgs1, Q8R4R7); Phosphatidylglycerophosphatase and protein-tyrosine phosphatase 1 (Ptpmt1, Q66GT5); Phosphatidylglycerophosphatase and protein-tyrosine phosphatase 1 (Ptpmt1, Q9D622); Glycerol-3-phosphate acyltransferase; Cardiolipin synthase

## Genes in the diagram
Gpam, Crls1

## Metabolites
Arachidonyl-CoA; CDP-DG(16:0/22:5(7Z,10Z,13Z,16Z,19Z)); CDP-DG(18:2(9Z,12Z)/20:4(5Z,8Z,11Z,14Z)); Coenzyme A; Cytidine monophosphate; Cytidine triphosphate; Dihydroxyacetone phosphate; Glycerol 3-phosphate; Hydrogen Ion; Linoleoyl-CoA; LysoPA(18:2(9Z,12Z)/0:0); NAD; NADH; PA(18:2(9Z,12Z)/20:4(5Z,8Z,11Z,14Z)); PG(16:0/16:0); PGP(18:2(9Z,12Z)/20:4(5Z,8Z,11Z,14Z)); Phosphate; Pyrophosphate; Water

## Summary
Cardiolipin (CL) is an important component of the inner mitochondrial membrane where it constitutes about 20% of the total lipid composition. It is essential for the optimal function of numerous enzymes that are involved in mitochondrial energy metabolism (Wikipedia). Cardiolipin biosynthesis occurs mainly in the mitochondria, but there also exists an alternative synthesis route for CDP-diacylglycerol that takes place in the endoplasmic reticulum. This second route may supplement this pathway. All membrane-localized enzymes are coloured dark green in the image. First, dihydroxyacetone phosphate (or glycerone phosphate) from glycolysis is used by the cytosolic enzyme glycerol-3-phosphate dehydrogenase [NAD(+)] to synthesize sn-glycerol 3-phosphate. Second, the mitochondrial outer membrane enzyme glycerol-3-phosphate acyltransferase esterifies an acyl-group to the sn-1 position of sn-glycerol 3-phosphate to form 1-acyl-sn-glycerol 3-phosphate (lysophosphatidic acid or LPA). Third, the enzyme 1-acyl-sn-glycerol-3-phosphate acyltransferase converts LPA into phosphatidic acid (PA or 1,2-diacyl-sn-glycerol 3-phosphate) by esterifying an acyl-group to the sn-2 position of the glycerol backbone. PA is then transferred to the inner mitochondrial membrane to continue cardiolipin synthesis. Fourth, magnesium-dependent phosphatidate cytidylyltransferase catalyzes the conversion of PA into CDP-diacylglycerol. Fifth, CDP-diacylglycerol--glycerol-3-phosphate 3-phosphatidyltransferase synthesizes phosphatidylglycerophosphate (PGP). Sixth, phosphatidylglycerophosphatase and protein-tyrosine phosphatase dephosphorylates PGP to form phosphatidylglycerol (PG). Last, cardiolipin synthase catalyzes the synthesis of cardiolipin by transferring a phosphatidyl group from a second CDP-diacylglycerol to PG. It requires a divalent metal cation cofactor.

## References
PMID 3027100, PMID 3755721, PMID 3015943, PMID 1721057, PMID 16682971, PMID 16141072